Carbapenem biosynthesis - Rhodococcus sp. p52
KEGG pathway rhq00332
Organism: Rhodococcus sp. p52 (Prokaryotes > Bacteria > Actinomycetota > Rhodococcus)
The steps and any description are KEGG's general ones. This genome's genes are matched to them by orthology.
Only part of this genome's gene assignments is listed here.
Class: Metabolism > Biosynthesis of other secondary metabolites

## Reactions
L-Glutamate => L-Glutamyl 5-phosphate. ATP + L-Glutamate <=> ADP + L-Glutamyl 5-phosphate (R00239, EC 2.7.2.11). Catalysed by glutamate 5-kinase: IM25_14765.
L-Glutamyl 5-phosphate => L-Glutamate 5-semialdehyde. L-Glutamate 5-semialdehyde + Orthophosphate + NADP+ <=> L-Glutamyl 5-phosphate + NADPH + H+ (R03313, EC 1.2.1.41). Catalysed by glutamate-5-semialdehyde dehydrogenase: IM25_20635.
